One subsystem of S35_minglc_871_04-11-2021 (andreas-wagner-uzh/community-assembly-2022), a genome-scale metabolic model of an organism or community that the file does not name: 6 reactions.
The model file names no subsystems; reactions are grouped by the subsystem or pathway that their identifiers have in BiGG, VMH, KEGG or MetaCyc, so a group may be only a fragment of its pathway.

1. (S)-2-Hydroxy-2-(4-hydroxyphenyl)acetate:oxygen 1-oxidoreductase
   O2 + (S)-4-Hydroxymandelate ⇌ CO2 + H2O2 + p-Hydroxybenzaldehyde  (cytosol)

2. rxn07626
   H2O + Terephthalate ⇌ Benzoate + H2CO3  (cytosol)

3. Phenylphosphate synthase
   H2O + ATP + Phenol → Phosphate + AMP + Phenylphosphate  (cytosol)

4. rxn07479
   fmn + (S)-Mandelate → fmnh2 + Benzoylformate  (cytosol)

5. benzoylformate carboxy-lyase
   Benzoylformate → CO2 + Benzaldehyde  (cytosol)

6. phenol,NADPH:oxogen oxidoreductase (2-hydroxylating)
   NADPH + O2 + H+ + Phenol → H2O + NADP + Catechol  (cytosol)

Subsystem: Aminobenzoate degradation